One subsystem of KBase model GCF_000072485.1, a genome-scale metabolic model of Stenotrophomonas maltophilia K279a: 15 reactions and 7 genes.
The model file names no subsystems; reactions are grouped by the subsystem or pathway that their identifiers have in BiGG, VMH, KEGG or MetaCyc, so a group may be only a fragment of its pathway.

1. L-Tyrosine:2-oxoglutarate aminotransferase, EC 2.6.1.1, 2.6.1.5, 2.6.1.57
   2-Oxoglutarate + L-Tyrosine <=> L-Glutamate + p-hydroxyphenylpyruvate  (cytosol)
   Genes: SMLT_RS10400

2. 4-Hydroxyphenylpyruvate:oxygen oxidoreductase (hydroxylating,decarboxylating), EC 1.13.11.27
   O2 + p-hydroxyphenylpyruvate <=> CO2 + Homogentisate  (cytosol)
   Genes: SMLT_RS20625

3. Chorismate hydroxymutase, EC 5.4.4.2, 5.4.99.6
   Chorismate <=> Isochorismate  (cytosol)
   Genes: SMLT_RS13420

4. rxn03397_c0, EC 2.1.1.201
   S-Adenosyl-L-methionine + 2-Octaprenyl-6-methoxy-1,4-benzoquinone => S-Adenosyl-homocysteine + H+ + 2-Octaprenyl-3-methyl-6-methoxy-1,4-benzoquinone  (cytosol)

5. 3-demethylubiquinone-9 3-o-methyltransferase, EC 2.1.1.64
   S-Adenosyl-L-methionine + 2-Octaprenyl-3-methyl-5-hydroxy-6-methoxy-1,4-benzoquinone <=> S-Adenosyl-homocysteine + H+ + Ubiquinone-8  (cytosol)
   Genes: SMLT_RS15770

6. S-adenosyl-L-methionine:3-(all-trans-octaprenyl)benzene-1,2-diol 2-O-methyltransferase, EC 2.1.1.222
   S-Adenosyl-L-methionine + 2-Octaprenyl-6-hydroxyphenol <=> S-Adenosyl-homocysteine + H+ + 2-Octaprenyl-6-methoxyphenol  (cytosol)
   Genes: SMLT_RS15770

7. 2-Octaprenyl-3-methyl-6-methoxy-1,4-benzoquinone ,NADPH2:oxygen oxidoreductase, EC 1.14.13.-
   NADPH + O2 + H+ + 2-Octaprenyl-3-methyl-6-methoxy-1,4-benzoquinone => H2O + NADP + 2-Octaprenyl-3-methyl-5-hydroxy-6-methoxy-1,4-benzoquinone  (cytosol)
   Genes: SMLT_RS03940

8. chorismate pyruvate-lyase (4-hydroxybenzoate-forming), EC 4.1.3.40
   Chorismate => Pyruvate + 4-Hydroxybenzoate  (cytosol)

9. solanesyl-diphosphate:4-hydroxybenzoate nonaprenyltransferase, EC 2.5.1.39
   4-Hydroxybenzoate + Solanesyl diphosphate <=> PPi + H+ + Nonaprenyl-4-hydroxybenzoate  (cytosol)
   Genes: SMLT_RS21010

10. all-trans-octaprenyl-diphosphate:4-hydroxybenzoate 3-octaprenyltransferase, EC 2.5.1.-, 2.5.1.39
   4-Hydroxybenzoate + Farnesylfarnesylgeraniol => PPi + H+ + 3-Octaprenyl-4-hydroxybenzoate  (cytosol)
   Genes: SMLT_RS21010

11. 3-octaprenyl-4-hydroxybenzoate carboxy-lyase, EC 4.1.1.-
   H+ + 3-Octaprenyl-4-hydroxybenzoate => CO2 + 2-Octaprenylphenol  (cytosol)

12. rxn03394, EC 1.14.13.-
   NADPH + O2 + H+ + 2-Octaprenylphenol => H2O + NADP + 2-Octaprenyl-6-hydroxyphenol  (cytosol)
   Genes: SMLT_RS01000

13. (1R,6R)-6-hydroxy-2-succinylcyclohexa-2,4-diene-1-carboxylate hydrolyase (2-succinylbenzoate-forming), EC 4.2.1.113
   SHCHC => H2O + Succinylbenzoate  (cytosol)

14. O-Succinylbenzoate:CoA ligase (AMP-forming), EC 6.2.1.26
   ATP + CoA + Succinylbenzoate => PPi + AMP + H+ + Succinylbenzoyl-CoA  (cytosol)

15. O-Succinylbenzoyl-CoA 1,4-dihydroxy-2-naphthoate-lyase, EC 4.1.3.36
   Succinylbenzoyl-CoA => CoA + 1-4-Dihydroxy-2-naphthoate  (cytosol)

Subsystem: Ubiquinone and other terpenoid-quinone biosynthesis